One subsystem of AGORA2 Escherichia coli O104 H4 str LB226692, a genome-scale metabolic model of Escherichia coli O104 H4 str LB226692, version 2.01: 15 reactions and 17 genes.

1. UDP-N-Acetylglucosamine Diphosphorylase, EC 2.7.7.23
   N-Acetyl-D-glucosamine 1-phosphate + H+ + UTP -> Diphosphate + UDP-N-acetyl-alpha-D-glucosamine(2-)  (cytosol)
   Genes: 1040638.5.4298_5_4.peg

2. UDP-N-acetylglucosamine 2-epimerase, EC 5.1.3.14
   UDP-N-acetyl-alpha-D-glucosamine(2-) <-> UDP-N-acetyl-D-mannosamine  (cytosol)
   Genes: Escherichia_coli_O104_H4_str_LB226692__.RAST.CDS.1365 or Escherichia_coli_O104_H4_str_LB226692__.RAST.CDS.3372

3. UDP-N-acetyl-D-mannosamine oxidoreductase, EC 1.1.1.336
   H2O + 2 NAD+ + UDP-N-acetyl-D-mannosamine -> 3 H+ + 2 NADH + UDP-N-acetyl-D-mannosaminouronate  (cytosol)
   Genes: Escherichia_coli_O104_H4_str_LB226692__.RAST.CDS.1364

4. UDP-N-acetyl-D-glucosamine 2-epimerase (Hydrolysis), EC 3.2.1.183, 5.1.3.14, 5.1.3.7
   H2O + UDP-N-acetyl-alpha-D-glucosamine(2-) <-> N-acetyl-D-mannosamine + H+ + UDP  (cytosol)
   Genes: Escherichia_coli_O104_H4_str_LB226692__.RAST.CDS.1365 or Escherichia_coli_O104_H4_str_LB226692__.RAST.CDS.3372

5. N-acetylneuraminate synthase, EC 2.5.1.56, 4.1.3.19
   N-acetyl-D-mannosamine + H2O + Phosphoenolpyruvate -> N-acetylneuraminate + phosphate  (cytosol)
   Genes: Escherichia_coli_O104_H4_str_LB226692__.RAST.CDS.3370

6. N-Acetylneuraminate lyase, EC 4.1.3.3
   N-acetylneuraminate -> N-acetyl-D-mannosamine + Pyruvate  (cytosol)
   Genes: Escherichia_coli_O104_H4_str_LB226692__.RAST.CDS.2043

7. N-Acetyl-D-Mannosamine Kinase, EC 2.7.1.60
   N-acetyl-D-mannosamine + ATP -> N-acetyl-D-mannosamine 6-phosphate(2-) + ADP + H+  (cytosol)
   Genes: Escherichia_coli_O104_H4_str_LB226692__.RAST.CDS.2046

8. N-acetylmannosamine 6-phosphate epimerase, EC 5.1.3.9
   N-acetyl-D-mannosamine 6-phosphate(2-) <-> N-acetyl-D-glucosamine 6-phosphate(2-)  (cytosol)
   Genes: Escherichia_coli_O104_H4_str_LB226692__.RAST.CDS.2045 or Escherichia_coli_O104_H4_str_LB226692__.RAST.CDS.796

9. N-Acetylglucosamine-6-Phosphate Deacetylase, EC 3.5.1.25
   N-acetyl-D-glucosamine 6-phosphate(2-) + H2O -> Acetate + D-Glucosamine 6-phosphate  (cytosol)
   Genes: Escherichia_coli_O104_H4_str_LB226692__.RAST.CDS.5253

10. Glucosamine-6-Phosphate Deaminase, EC 3.5.99.6
   D-Glucosamine 6-phosphate + H2O -> D-Fructose 6-phosphate + Ammonium  (cytosol)
   Genes: Escherichia_coli_O104_H4_str_LB226692__.RAST.CDS.5252

11. Glutamine-Fructose-6-Phosphate Transaminase, EC 2.6.1.16
   D-Fructose 6-phosphate + L-glutamine -> D-Glucosamine 6-phosphate + L-glutamate  (cytosol)
   Genes: 1040638.5.4297.peg

12. CMP Sialic Acid Synthase, EC 2.7.7.43
   N-acetylneuraminate + CTP -> CMP-N-acetyl-beta-neuraminate(2-) + Diphosphate  (cytosol)
   Genes: Escherichia_coli_O104_H4_str_LB226692__.RAST.CDS.3371

13. UDP-N-Acetylglucosamine 4-Epimerase, EC 5.1.3.7
   UDP-N-acetyl-alpha-D-glucosamine(2-) <-> UDP-N-acetyl-D-galactosamine(2-)  (cytosol)
   Genes: Escherichia_coli_O104_H4_str_LB226692__.RAST.CDS.5172 or (Escherichia_coli_O104_H4_str_LB226692__.RAST.CDS.5172 or Escherichia_coli_O104_H4_str_LB226692__.RAST.CDS.3367)

14. UDP-N-acetylglucosamine acyltransferase, EC 2.3.1.129
   (R)-3-Hydroxytetradecanoyl-[acyl-carrier protein] + UDP-N-acetyl-alpha-D-glucosamine(2-) <-> acyl carrier protein + UDP-3-O-(3-hydroxytetradecanoyl)-N-acetylglucosamine  (cytosol)
   Genes: Escherichia_coli_O104_H4_str_LB226692__.RAST.CDS.466

15. UDP-N-acetylglucosamine 1-carboxyvinyltransferase (EC 2.5.1.7)
   Phosphoenolpyruvate + UDP-N-acetyl-alpha-D-glucosamine(2-) <-> phosphate + UDP-N-acetyl-3-O-(1-carboxyvinyl)-D-glucosamine  (cytosol)
   Genes: Escherichia_coli_O104_H4_str_LB226692__.RAST.CDS.2076

Genes: Escherichia_coli_O104_H4_str_LB226692__.RAST.CDS.3370, Escherichia_coli_O104_H4_str_LB226692__.RAST.CDS.2043, Escherichia_coli_O104_H4_str_LB226692__.RAST.CDS.5253, Escherichia_coli_O104_H4_str_LB226692__.RAST.CDS.2045, Escherichia_coli_O104_H4_str_LB226692__.RAST.CDS.796, Escherichia_coli_O104_H4_str_LB226692__.RAST.CDS.2046, Escherichia_coli_O104_H4_str_LB226692__.RAST.CDS.3371, Escherichia_coli_O104_H4_str_LB226692__.RAST.CDS.5252, 1040638.5.4297.peg, Escherichia_coli_O104_H4_str_LB226692__.RAST.CDS.1364, Escherichia_coli_O104_H4_str_LB226692__.RAST.CDS.1365, Escherichia_coli_O104_H4_str_LB226692__.RAST.CDS.3372, Escherichia_coli_O104_H4_str_LB226692__.RAST.CDS.5172, Escherichia_coli_O104_H4_str_LB226692__.RAST.CDS.3367, Escherichia_coli_O104_H4_str_LB226692__.RAST.CDS.466, Escherichia_coli_O104_H4_str_LB226692__.RAST.CDS.2076, 1040638.5.4298_5_4.peg

Subsystem: Aminosugar metabolism